One subsystem of blankName (saracardoso/Metabolic_Models), a genome-scale metabolic model of Homo sapiens: 32 reactions and 31 genes.

- 2 chitin-component + H2O -> chitobiose in the extracellular. MAR03986, encoded by CHIT1 or CHIA. PMID 17267599. MetaNetX MNXR105461. Closed in the default model.
- chitobiose + H2O -> 2 N-acetylglucosamine in the lysosome. MAR03988 (EC 3.2.1.52), encoded by HEXB or HEXD or HEXA. PMID 10481922, 2423070, 6219664, 758959. KEGG R00022; MetaNetX MNXR100746, MNXR95628.
- H+ + UDP-glucuronate -> CO2 + UDP-xylose in the endoplasmic reticulum. MAR04124 (EC 4.1.1.35), encoded by UXS1. PMID 11877387. KEGG R01384; MetaNetX MNXR105068.
- ATP + glucosamine -> ADP + glucosamine-6-phosphate + H+ in the cytosol. MAR04494 (EC 2.7.1.1), encoded by GCK or HKDC1 or HK1 or HK2 or HK3. PMID 16906315, 7061426, 7150652, 8717435. KEGG R01961; MetaNetX MNXR100613. Closed in the default model.
- glucosamine-6-phosphate + H2O -> fructose-6-phosphate + H+ + NH3 in the cytosol. MAR04299 (EC 3.5.99.6), encoded by GNPDA1 or GNPDA2. PMID 10481053, 12965206, 14484386, 7577655. KEGG R00765; MetaNetX MNXR99905.
- fructose-6-phosphate + glutamine -> glucosamine-6-phosphate + glutamate in the cytosol. MAR04300 (EC 2.6.1.16), encoded by GFPT2 or GFPT1. PMID 10806197, 1247594. KEGG R00768; MetaNetX MNXR100107, MNXR106675.
- acetyl-CoA + glucosamine-6-phosphate -> CoA + H+ + N-acetylglucosamine-6-phosphate in the cytosol. MAR04628 (EC 2.3.1.4), encoded by GNPNAT1. PMID 10777580, 13428743, 2390284. Rhea 10293, 10292; KEGG R02058; MetaNetX MNXR95248.
- H2O + N-acetylglucosamine-6-phosphate -> acetate + glucosamine-6-phosphate in the cytosol. MAR04629 (EC 3.5.1.25), encoded by AMDHD2 or CEMP1. KEGG R02059; MetaNetX MNXR95528.
- N-acetylglucosamine-6-phosphate -> N-acetylglucosamine-1-phosphate in the cytosol. MAR04631 (EC 5.4.2.3), encoded by PGM3. PMID 11004509, 1149741. KEGG R02086; MetaNetX MNXR95250.
- H+ + N-acetylglucosamine-1-phosphate + UTP -> PPi + UDP-N-acetylglucosamine in the cytosol. MAR04158 (EC 2.7.7.23), encoded by UAP1 or UAP1L1. PMID 6303311. KEGG R00415; MetaNetX MNXR105033.
- UDP-N-acetyl-D-galactosamine <-> UDP-N-acetylglucosamine in the cytosol. MAR04159 (EC 5.1.3.7), encoded by GALE. PMID 11841944, 2820646, 656081. KEGG R00418; MetaNetX MNXR105026, MNXR105027.
- H2O + UDP-N-acetylglucosamine -> H+ + N-acetyl-D-mannosamine + UDP in the cytosol. MAR04526 (EC 5.1.3.14), encoded by GNE. PMID 10431835, 15748884, 3740419, 4337336, 5063602, 5417402, 9305887, 9305888. KEGG R00414; MetaNetX MNXR105025.
- N-acetyl-D-mannosamine <-> N-acetylglucosamine in the cytosol. MAR04527 (EC 5.1.3.8), encoded by RENBP. PMID 10502668, 11098137, 3977862, 3995085, 6303311, 9990133. KEGG R01207; MetaNetX MNXR95247.
- ATP + N-acetylglucosamine -> ADP + H+ + N-acetylglucosamine-6-phosphate in the cytosol. MAR04524 (EC 2.7.1.59), encoded by NAGK. PMID 10824116, 9523722. KEGG R01201; MetaNetX MNXR95249.
- ATP + N-acetyl-D-mannosamine -> ADP + H+ + N-acetylmannosamine-6-phosphate in the cytosol. MAR04528 (EC 2.7.1.60), encoded by GNE. PMID 10431835, 6303311. KEGG R02705; MetaNetX MNXR95805.
- H2O + N-acetylmannosamine-6-phosphate + PEP -> N-acetylneuraminate-9-phosphate + Pi in the cytosol. MAR04529 (EC 2.5.1.56, 2.5.1.57), encoded by NANS. PMID 10749855, 11886839, 3977862, 6093772. KEGG R04435; MetaNetX MNXR108888, MNXR95288.
- H2O + N-acetylneuraminate-9-phosphate -> N-acetylneuraminate + Pi in the cytosol. MAR04530 (EC 3.1.3.29), encoded by NANP. PMID 16237198, 6093772, 6651781. KEGG R01805; MetaNetX MNXR107181, MNXR95290.
- H+ + N-acetylneuraminate + NADH + O2 -> H2O + NAD+ + neungc in the cytosol. MAR04531 (EC 1.14.18.2), no gene assigned. PMID 11522391, 12192086. KEGG R01803; MetaNetX MNXR105335, MNXR107180.
- CMP-neuNGc + PPi <-> CTP + neungc in the cytosol. MAR04532 (EC 2.7.7.43), encoded by CMAS. PMID 1577759, 422125, 4288894, 4803836, 9689047. KEGG R04215; MetaNetX MNXR105365, MNXR108739.
- CTP + N-acetylneuraminate -> CMP-N-acetylneuraminate + PPi in the cytosol. MAR08377 (EC 2.7.7.43), encoded by CMAS. KEGG R01117; MetaNetX MNXR95295.
- N-acetyl-D-mannosamine + pyruvate <-> N-acetylneuraminate in the cytosol. MAR08373, encoded by NPL. Rhea 23299, 23296; KEGG R01811; MetaNetX MNXR95296.
- H2O + UDP-N-acetylglucosamine -> H+ + N-acetyl-D-mannosamine + UDP in the endoplasmic reticulum. MAR04525 (EC 5.1.3.14), encoded by GNE. PMID 10431835, 15748884, 3740419, 4337336, 5063602, 5417402, 9305887, 9305888. KEGG R00414; MetaNetX MNXR105025.
- CMP-neuNGc + H2O + NAD+ -> CMP-N-acetylneuraminate + H+ + NADH + O2 in the cytosol. MAR04533 (EC 1.14.18.2), no gene assigned. PMID 11211935, 2249689, 8112313. KEGG R01115; MetaNetX MNXR105317, MNXR106831. Closed in the default model.
- CMP-neuNGc + H2O + NADP+ -> CMP-N-acetylneuraminate + H+ + NADPH + O2 in the cytosol. MAR04534 (EC 1.14.18.2), no gene assigned. PMID 10052592, 1964451, 2249689. KEGG R01116; MetaNetX MNXR105318.
- CMP-N-acetylneuraminate + PPi <-> CTP + N-acetylneuraminate in the nucleus. MAR04536 (EC 2.7.7.43), encoded by CMAS. PMID 6084482, 9689047. KEGG R01117; MetaNetX MNXR95295.
- ATP + N-acetylgalactosamine -> ADP + H+ + N-acetylgalactosamine-1-phosphate in the cytosol. MAR08366, no gene assigned. MetaNetX MNXR95241. Closed in the default model.
- H+ + N-acetylgalactosamine-1-phosphate + UTP -> PPi + UDP-N-acetyl-D-galactosamine in the cytosol. MAR08368, no gene assigned. KEGG R10183; MetaNetX MNXR105031. Closed in the default model.
- ITP + N-acetylgalactosamine -> H+ + IDP + N-acetylgalactosamine-1-phosphate in the cytosol. MAR08367, no gene assigned. MetaNetX MNXR95242. Closed in the default model.
- H2O + mannose-6-phosphate + PEP -> 3-deoxy-D-glycero-D-galacto-2-nonulosonic acid-9-phosphate + Pi in the cytosol. MAR08371, encoded by NANS. MetaNetX MNXR95289.
- 3-deoxy-D-glycero-D-galacto-2-nonulosonic acid-9-phosphate + H2O -> 3-deoxy-D-glycero-D-galacto-2-nonulosonic acid + Pi in the cytosol. MAR08372, no gene assigned. MetaNetX MNXR100931.
- chitin-component + H2O -> N-acetylglucosamine in the cytosol. MAR08375 (EC 3.2.1.14), encoded by MANSC1 or CHI3L1 or CHIT1 or CHIA. KEGG R00022; MetaNetX MNXR96717. Closed in the default model.
- chitin-component + H2O -> N-acetylglucosamine in the extracellular. MAR08376 (EC 3.2.1.14), encoded by CHIA. KEGG R00022; MetaNetX MNXR96731. Closed in the default model.

Genes: CHIT1, CHIA, HEXB, HEXD, HEXA, UXS1, UAP1, UAP1L1, GALE, GNPDA1, GNPDA2, GFPT2, GFPT1, GCK, HKDC1, HK1, HK2, HK3, NAGK, GNE, RENBP, NANS, NANP, CMAS, GNPNAT1, AMDHD2, CEMP1, PGM3, NPL, MANSC1, CHI3L1

Subsystem: Amino sugar and nucleotide sugar metabolism